One subsystem of Klebsiella_variicola_Metacyc (JunGeng/Microbiota-D3), a genome-scale metabolic model of Klebsiella variicola: 5 reactions and 5 genes.

1. mutarotase;galactose-1-epimerase;Aldose 1-epimerase;aldose-1-epimerase, EC 5.1.3.3
   beta-D-galactopyranose ⇌ alpha-D-galactopyranose  (system)
   Genes: WP_040973959.1

2. galactokinase, EC 2.7.1.6
   alpha-D-galactopyranose + ATP ⇌ ADP + alpha-D-galactose 1-phosphate + H+  (system)
   Genes: WP_012968679.1

3. galactose-1-phosphate uridylyltransferase;galactose 1-phosphate uridyl transferase;UDP-glucose:alpha-D-galactose-1-phosphate uridylyltransferase, EC 2.7.7.12
   UDP-alpha-D-glucose + alpha-D-galactose 1-phosphate ⇌ UDP-alpha-D-galactose + alpha-D-glucopyranose 1-phosphate  (system)
   Genes: WP_023322244.1

4. UDP-glucose 4-epimerase;UDP-galactose 4-epimerase;UDP-D-glucose/UDP-D-galactose 4-epimerase;UDP-glucose-4-epimerase, EC 5.1.3.2
   UDP-alpha-D-glucose ⇌ UDP-alpha-D-galactose  (system)
   Genes: WP_012542419.1

5. phosphoglucomutase;alpha-phosphoglucomutase, EC 5.4.2.2
   alpha-D-glucopyranose 1-phosphate ⇌ D-glucose-6-phosphate  (system)
   Genes: WP_002894773.1

Subsystem: D-galactose degradation I (Leloir pathway)